Cardiolipin Biosynthesis CL(8:0/i-12:0/15:0/i-19:0) (PW442920)

Organism: Mus musculus
Category: Metabolic
Propagated by homology from PW380000

Reactions among these elements:
1. Dihydroxyacetone phosphate + NADH => Glycerol 3-phosphate + NAD; catalysed by Glycerol-3-phosphate dehydrogenase [NAD(+)], cytoplasmic (Gpd1)
2. Octanoyl-CoA + Glycerol 3-phosphate => Coenzyme A + LysoPA(8:0/0:0); catalysed by Glycerol-3-phosphate acyltransferase (Gpam)
3. LysoPA(8:0/0:0) + Isododecanoyl-CoA => Coenzyme A + PA(8:0/i-12:0); catalysed by 1-Acyl-sn-glycerol-3-phosphate acyltransferase epsilon

Proteins:
Glycerol-3-phosphate dehydrogenase [NAD(+)], cytoplasmic (Gpd1, P13707); Glycerol-3-phosphate dehydrogenase [NAD(+)], cytoplasmic (Gpd1, Q5DTS5); 1-Acyl-sn-glycerol-3-phosphate acyltransferase epsilon (Agpat5, Q9D1E8); 1-acyl-sn-glycerol-3-phosphate acyltransferase epsilon (Agpat5, Q8CGN6); Phosphatidate cytidylyltransferase 2 (Cds2, Q99L43); Phosphatidate cytidylyltransferase 2 (Cds2, Q6NSU1); CDP-diacylglycerol--glycerol-3-phosphate 3-phosphatidyltransferase, mitochondrial (Pgs1, Q8BHF7); CDP-diacylglycerol--glycerol-3-phosphate 3-phosphatidyltransferase, mitochondrial (Pgs1, Q8R4R7); Phosphatidylglycerophosphatase and protein-tyrosine phosphatase 1 (Ptpmt1, Q66GT5); Phosphatidylglycerophosphatase and protein-tyrosine phosphatase 1 (Ptpmt1, Q9D622); Glycerol-3-phosphate acyltransferase; Cardiolipin synthase

Genes in the diagram:
Gpam, Crls1

Metabolites:
Coenzyme A; Cytidine monophosphate; Cytidine triphosphate; Dihydroxyacetone phosphate; Glycerol 3-phosphate; Hydrogen Ion; Isododecanoyl-CoA; LysoPA(8:0/0:0); NAD; NADH; Octanoyl-CoA; PA(8:0/i-12:0); PG(16:0/16:0); Phosphate; Pyrophosphate; Water

Description:
Cardiolipin (CL) is an important component of the inner mitochondrial membrane where it constitutes about 20% of the total lipid composition. It is essential for the optimal function of numerous enzymes that are involved in mitochondrial energy metabolism (Wikipedia). Cardiolipin biosynthesis occurs mainly in the mitochondria, but there also exists an alternative synthesis route for CDP-diacylglycerol that takes place in the endoplasmic reticulum. This second route may supplement this pathway. All membrane-localized enzymes are coloured dark green in the image. First, dihydroxyacetone phosphate (or glycerone phosphate) from glycolysis is used by the cytosolic enzyme glycerol-3-phosphate dehydrogenase [NAD(+)] to synthesize sn-glycerol 3-phosphate. Second, the mitochondrial outer membrane enzyme glycerol-3-phosphate acyltransferase esterifies an acyl-group to the sn-1 position of sn-glycerol 3-phosphate to form 1-acyl-sn-glycerol 3-phosphate (lysophosphatidic acid or LPA). Third, the enzyme 1-acyl-sn-glycerol-3-phosphate acyltransferase converts LPA into phosphatidic acid (PA or 1,2-diacyl-sn-glycerol 3-phosphate) by esterifying an acyl-group to the sn-2 position of the glycerol backbone. PA is then transferred to the inner mitochondrial membrane to continue cardiolipin synthesis. Fourth, magnesium-dependent phosphatidate cytidylyltransferase catalyzes the conversion of PA into CDP-diacylglycerol. Fifth, CDP-diacylglycerol--glycerol-3-phosphate 3-phosphatidyltransferase synthesizes phosphatidylglycerophosphate (PGP). Sixth, phosphatidylglycerophosphatase and protein-tyrosine phosphatase dephosphorylates PGP to form phosphatidylglycerol (PG). Last, cardiolipin synthase catalyzes the synthesis of cardiolipin by transferring a phosphatidyl group from a second CDP-diacylglycerol to PG. It requires a divalent metal cation cofactor.